# Photosynthesis - Synechococcus sp. NB0720_010
KEGG pathway syno00195
Organism: Synechococcus sp. NB0720_010 (Prokaryotes > Bacteria > Cyanobacteriota > Synechococcus)
The steps and any description are KEGG's general ones. This genome's genes are matched to them by orthology.
Only part of this genome's gene assignments is listed here.
Class: Metabolism > Energy metabolism

Photosynthesis in green plants and specialized bacteria is the process of utilizing light energy to synthesize organic compounds from carbon dioxide and water. It consists of the light dependent part (light reaction) and the light independent part (dark reaction, carbon fixation). The light reaction takes place in thylakoid, a membrane-bound compartment inside chloroplasts and cyanobacteria. The light energy is used by photosystems I and II to generate proton motive force and reducing power (NADPH or NADH). The proton motive force is used by ATP synthase to generate ATP, essentially in the same way as the mitochondrial respiratory chain. The supplies of ATP and NAD(P)H are then used to fix carbon dioxide.

Reactions:
- Plastoquinone + H2O => Plastoquinol + Oxygen. 2 H2O + 2 Plastoquinone + 4 hn <=> Oxygen + 2 Plastoquinol (R09503, EC 1.10.3.9). Catalysed by photosystem II P680 reaction center D1 protein: psbA (LY254_00790), psbA (LY254_04645), psbA (LY254_06765), psbA (LY254_10495), psbA (LY254_11290); photosystem II P680 reaction center D2 protein: psbD (LY254_09955), psbD (LY254_11680).
- Reduced plastocyanin + Oxidized ferredoxin => Oxidized plastocyanin + Reduced ferredoxin. Reduced plastocyanin + Oxidized ferredoxin + hn <=> Oxidized plastocyanin + Reduced ferredoxin (R09542, EC 1.97.1.12). Catalysed by photosystem I P700 chlorophyll a apoprotein A1: psaA (LY254_06635); photosystem I P700 chlorophyll a apoprotein A2: psaB (LY254_06630); photosystem I iron-sulfur center: psaC (LY254_08155).

Other genes on the map:
- LY254_10780: F0F1 ATP synthase subunit B' [K02109]
- atpE (LY254_10775): F-type H+-transporting ATPase subunit c [K02110]
- atpA (LY254_10795): F-type H+/Na+-transporting ATPase subunit alpha [K02111; EC 7.1.2.2, 7.2.2.1]
- atpD (LY254_10910): F-type H+/Na+-transporting ATPase subunit beta [K02112; EC 7.1.2.2, 7.2.2.1]
- LY254_10905: F0F1 ATP synthase subunit epsilon [K02114]
- petA (LY254_04625): apocytochrome f [K02634]
- petD (LY254_05935): cytochrome b6-f complex subunit 4 [K02637]
- LY254_03250: 2Fe-2S iron-sulfur cluster-binding protein [K02639]
- petG (LY254_04435): cytochrome b6-f complex subunit 5 [K02640]
- petM (LY254_11710): cytochrome b6-f complex subunit 7 [K02643]
- psaJ (LY254_04595): photosystem I subunit IX [K02697]
- psaK (LY254_02285): photosystem I subunit X [K02698]
- psbB (LY254_06585): photosystem II CP47 chlorophyll apoprotein [K02704]
- psbC (LY254_11675): photosystem II CP43 chlorophyll apoprotein [K02705]
- psbE (LY254_07290): photosystem II cytochrome b559 subunit alpha [K02707]
- psbF (LY254_07295): photosystem II cytochrome b559 subunit beta [K02708]
- psbH (LY254_06990): photosystem II PsbH protein [K02709]
- LY254_06580: photosystem II reaction center protein T [K02718]
- psbU (LY254_10150): photosystem II PsbU protein [K02719]
- psbV (LY254_11050): photosystem II cytochrome c550 [K02720]
- psbZ (LY254_07905): photosystem II PsbZ protein [K02724]
- petN (LY254_02375): cytochrome b6-f complex subunit 8 [K03689]
- psb27 (LY254_00470): photosystem II Psb27 protein [K08902]
- psb28 (LY254_01145): photosystem II 13kDa protein [K08903]

Modules complete in this genome:
- F-type ATPase, prokaryotes and chloroplasts (M00157)
- Photosystem II (M00161)
